Cysteine Metabolism in Pseudomonas putida KT2440
Subsystem of SI3_iJN1411final_flux_w_rhamnolipid_biosynthesis (liaochen1988/Source_code_for_Pseudomonas_Metabolomics_Paper), a genome-scale metabolic model of Pseudomonas putida KT2440. It holds 10 reactions and 16 genes.
The model file names no subsystems; reactions are grouped by the subsystem or pathway that their identifiers have in BiGG, VMH, KEGG or MetaCyc, so a group may be only a fragment of its pathway.

1. adenylyl sulfate kinase (ADSK), EC 2.7.1.25
   Adenosine 5 phosphosulfate + ATP => ADP + H + 3 Phosphoadenylyl sulfate  (cytosol)
   Genes: PP_1303 and PP_1304

2. phosphoadenylyl sulfate reductase thioredoxin (PAPSR), EC 1.8.4.8
   3 Phosphoadenylyl sulfate + Reduced thioredoxin => 2 H + Adenosine 3 5 bisphosphate + Sulfite + Oxidized thioredoxin  (cytosol)
   Genes: (PP_2328 and PP_0510) or (PP_2328 and PP_5069) or (PP_2328 and PP_5215)

3. 3 5 bisphosphate nucleotidase (BPNT), EC 3.1.3.7
   H2O + Adenosine 3 5 bisphosphate => AMP + Phosphate  (cytosol)
   Genes: PP_0261

4. S sulfo L cysteine sulfite lyase (SCYSSL)
   2 Reduced glutathione + S Sulfo L cysteine <=> L Cysteine + Oxidized glutathione + H + Sulfite  (cytosol)

5. Cysteine Desulfhydrase (CYSDS), EC 4.1.99.1
   L Cysteine + H2O => Hydrogen sulfide + Ammonium + Pyruvate  (cytosol)

6. cysteine synthase (CYSS), EC 2.5.1.47, 2.5.1.65
   O Acetyl L serine + Hydrogen sulfide => Acetate + L Cysteine + H  (cytosol)
   Genes: PP_4571 or PP_1654

7. phosphoadenylyl sulfate reductase glutaredoxin (PAPSR2), EC 1.8.4.8
   glutaredoxin reduced + 3 Phosphoadenylyl sulfate => glutaredoxin oxidized + 2 H + Adenosine 3 5 bisphosphate + Sulfite  (cytosol)
   Genes: (PP_2328 and PP_5054) or (PP_2328 and PP_2958)

8. alanyl aminopeptidase cys gly (AMPTASECG), EC 3.4.11.2
   Cys Gly + H2O => L Cysteine + Glycine  (cytosol)
   Genes: PP_2017 or PP_0980

9. L cysteine sulfinic acid desulfurase (CYSSADS), EC 4.1.1.12
   3 Sulfino L alanine + 2 H => L Alanine + sulfur dioxide  (cytosol)
   Genes: PP_1529

10. serine O acetyltransferase (SERAT), EC 2.3.1.30
   Acetyl CoA + L Serine <=> O Acetyl L serine + CoA  (cytosol)
   Genes: PP_0840 or PP_0228